AGORA2 Staphylococcus warneri SG1: Pentose and glucuronate interconversions
Organism: Staphylococcus warneri SG1
9 reactions and 13 genes.

1. L-arabinitol:NADP oxidoreductase, EC 1.1.1.21
   L-arabinitol + NADP+ <-> L-arabinose + H+ + NADPH  (cytosol)
   Genes: g.31042.CDS.1417 or g.31042.CDS.2381 or g.31042.CDS.997

2. D ribose aldose ketose isomerase
   D-ribose <-> D-ribulose  (cytosol)
   Genes: g.31042.CDS.1737

3. glucuronate isomerase (D-glucuronate), EC 5.3.1.12
   D-glucuronate <-> D-Fructuronate  (cytosol)
   Genes: g.31042.CDS.2044

4. Mannonate oxidoreductase, EC 1.1.1.57
   D-Mannonate + NAD+ <-> D-Fructuronate + H+ + NADH  (cytosol)
   Genes: g.31042.CDS.2144

5. glucuronate isomerase (D-galacturonate), EC 5.3.1.12
   D-Galacturonate <-> D-Tagaturonate  (cytosol)
   Genes: g.31042.CDS.2044

6. D-mannonate hydrolyase, EC 4.2.1.8
   D-Mannonate -> 2-Dehydro-3-deoxy-D-gluconate + H2O  (cytosol)
   Genes: g.31042.CDS.2418

7. 2-dehydro-3-deoxygluconokinase, EC 2.7.1.178, 2.7.1.45
   2-Dehydro-3-deoxy-D-gluconate + ATP -> 2-Dehydro-3-deoxy-D-gluconate 6-phosphate + ADP + H+  (cytosol)
   Genes: 1194526.3.peg.2293

8. L-ribulose-5-phosphate 3-epimerase, EC 5.1.3.22, 5.-.-.-
   L-Ribulose 5-phosphate <-> L-Xylulose 5-phosphate  (cytosol)
   Genes: 1194526.3.1495_38.peg

9. xylose isomerase, EC 5.3.1.5
   aldehydo-D-xylose <-> D-xylulose  (cytosol)
   Genes: g.31042.CDS.909 or g.31042.CDS.2247 or g.31042.CDS.1134 or g.31042.CDS.396

Genes: g.31042.CDS.1417, g.31042.CDS.2381, g.31042.CDS.997, 1194526.3.peg.2293, g.31042.CDS.1737, g.31042.CDS.2044, g.31042.CDS.2144, g.31042.CDS.2418, 1194526.3.1495_38.peg, g.31042.CDS.909, g.31042.CDS.2247, g.31042.CDS.1134, g.31042.CDS.396